Inositol phosphate metabolism in Synechococcus sp. PCC 7502
Subsystem of Path2Models BMID000000142420, a genome-scale metabolic model of Synechococcus sp. PCC 7502. It holds 4 reactions and 2 genes.
The model assigns no subsystems; reactions are grouped by the KEGG pathway of their KEGG reaction, so a group may be only a fragment of its pathway. Arrows are two-way because the pipeline did not curate directions.

reaction | equation | compartment | EC | gene rule | PMID
D-glyceraldehyde-3-phosphate aldose-ketose-isomerase | glycerone phosphate <-> D-glyceraldehyde 3-phosphate | intracellular | 5.3.1.1 | Syn7502_03035 | -
1D-myo-Inositol 3-phosphate phosphohydrolase | H2O + 1D-myo-inositol 3-phosphate(2-) <-> myo-inositol + phosphate | intracellular | 3.1.3.25 | Syn7502_01284 | -
1D-myo-Inositol 4-phosphate phosphohydrolase | H2O + 1D-myo-inositol 4-phosphate(2-) <-> myo-inositol + phosphate | intracellular | 3.1.3.25 | Syn7502_01284 | -
1D-myo-Inositol 1-phosphate phosphohydrolase | H2O + 1D-myo-inositol 1-phosphate(2-) <-> myo-inositol + phosphate | intracellular | 3.1.3.25 | Syn7502_01284 | -

Genes: Syn7502_03035, Syn7502_01284